One subsystem of Path2Models BMID000000140763, a genome-scale metabolic model of Salinispora arenicola (strain CNS-205): 11 reactions and 17 genes.
The model assigns no subsystems; reactions are grouped by the KEGG pathway of their KEGG reaction, so a group may be only a fragment of its pathway. Arrows are two-way because the pipeline did not curate directions.

reaction | equation | compartment | EC | gene rule | PMID
glycine oxidase | 2-iminoacetate <=> glycine | intracellular | 1.4.3.19 | Sare_4279 | -
L-cysteine:[ThiI] sulfurtransferase | L-cysteine zwitterion + [Enzyme]-cysteine <=> L-alanine zwitterion + [Enzyme]-S-sulfanylcysteine | intracellular | 2.8.1.7 | Sare_1106 or Sare_2122 or Sare_2187 or Sare_3306 or Sare_3533 | -
ATP:4-amino-2-methyl-5-phosphomethylpyrimidine phosphotransferase | 2-Methyl-4-amino-5-hydroxymethylpyrimidine diphosphate + ADP <=> ATP + 4-amino-2-methyl-5-phosphonatomethylpyrimidine(2-) | intracellular | 2.7.4.7 | Sare_4275 or MetaCyc_GH66_4325_MONOMER | -
ATP:4-amino-5-hydroxymethyl-2-methylpyrimidine 5-phosphotransferase | H(+) + ADP + 4-amino-2-methyl-5-phosphonatomethylpyrimidine(2-) <=> ATP + 4-amino-5-hydroxymethyl-2-methylpyrimidine | intracellular | 2.7.1.49 | Sare_4275 or MetaCyc_GH66_4325_MONOMER | -
R03472 | 4-amino-5-hydroxymethyl-2-methylpyrimidine <=> 5-amino-1-(5-phosphonato-D-ribosyl)imidazol-3-ium | intracellular | - | Sare_4274 | -
2-methyl-4-amino-5-hydroxymethylpyrimidine-diphosphate:4-methyl-5-(2-phosphoethyl)-thiazole 2-methyl-4-aminopyridine-5-methenyltransferase | H(+) + 2-Methyl-4-amino-5-hydroxymethylpyrimidine diphosphate + 4-methyl-5-(2-phosphonatooxyethyl)thiazole(2-) <=> diphosphate(3-) + thiamine(1+) monophosphate(2-) | intracellular | 2.5.1.3 | Sare_4276 or Sare_4280 or MetaCyc_GH66_4326_MONOMER or MetaCyc_GH66_4330_MONOMER | -
ATP:thiamin-phosphate phosphotransferase | ATP + thiamine(1+) monophosphate(2-) <=> ADP + Thiamine diphosphate | intracellular | 2.7.4.16 | Sare_1165 or MetaCyc_GH66_1188_MONOMER | -
Thiamin diphosphate phosphohydrolase | H2O + Thiamine diphosphate <=> H(+) + thiamine(1+) monophosphate(2-) + phosphate | intracellular | 3.6.1.15 | Sare_1165 | -
1-Deoxy-D-xylulose-5-phosphate pyruvate-lyase (carboxylating) | H(+) + pyruvate + D-glyceraldehyde 3-phosphate <=> CO(2) + 1-deoxy-D-xylulose 5-phosphate(2-) | intracellular | 2.2.1.7 | Sare_1454 or MetaCyc_GH66_1477_MONOMER | -
ATP:4-methyl-5-(2-hydroxyethyl)-thiazole 2-phosphotransferase | H(+) + ADP + 4-methyl-5-(2-phosphonatooxyethyl)thiazole(2-) <=> ATP + 5-(2-hydroxyethyl)-4-methylthiazole | intracellular | 2.7.1.50 | MetaCyc_GH66_4330_MONOMER | -
2-(2-carboxy-4-methylthiazol-5-yl)ethyl phosphate isomerase | 2-(2-carboxy-4-methylthiazol-5-yl)ethyl phosphate <=> (R,Z)- 2-(2-carboxy-4-methylthiazol-5(2H)-ylidene)ethyl phosphate | intracellular | 5.3.99.10 | - | -

Subsystem: Thiamine metabolism